One subsystem of MYb121 (Mvgnu/glyclact), a genome-scale metabolic model of an organism or community that the file does not name: 15 reactions and 7 genes.
The model file names no subsystems; reactions are grouped by the subsystem or pathway that their identifiers have in BiGG, VMH, KEGG or MetaCyc, so a group may be only a fragment of its pathway.

reaction | equation | compartment | EC | gene rule | PMID
Betaine-aldehyde dehydrogenase | Betaine aldehyde + H2O + NADP+ -> Glycine betaine + 2 H+ + NADPH | cytosol | 1.2.1.8 | IDEJOOOH_00357 | -
Glycine betaine demethylase | Glycine betaine + H2O + O2 -> N,N-Dimethylglycine + Formaldehyde + Hydrogen peroxide | cytosol | - | - | -
Dimethylglycine dehydrogenase | N,N-Dimethylglycine + H2O + NAD+ <-> Formaldehyde + H+ + NADH + Sarcosine | cytosol | - | IDEJOOOH_00555 | -
Sarcosine oxidase  tetrahydrofolate dependent | O2 + Sarcosine + 5,6,7,8-Tetrahydrofolate -> Glycine + Hydrogen peroxide + 5,10-Methylenetetrahydrofolate | cytosol | - | IDEJOOOH_04529 | -
CHOLINE-SULFATASE-RXN | Choline sulfate + H2O -> Choline + H+ + Sulfate | cytosol | 3.1.6.6 | - | -
Creatinase | Creatine cytosol + H2O -> Sarcosine + Urea | cytosol | - | - | -
Carnitine 3 dehydrogenase | L-Carnitine + NAD+ -> 3 dehydrocarnitine + H+ + NADH | cytosol | - | - | -
3 oxoacid CoA transferase  Succinyl CoA dehydrocarnitine | 3 dehydrocarnitine + Succinyl-CoA -> 3 dehydrocarnitine coenzyme A + Succinate | cytosol | - | - | -
Glycine betaine CoA C acetyltransferase | CoA + 3 dehydrocarnitine coenzyme A <-> Acetyl-CoA + Glycine betaine coenzyme A | cytosol | - | - | -
Glycine betaine CoA thioesterase | Glycine betaine coenzyme A + H2O -> CoA + Glycine betaine + H+ | cytosol | - | - | -
Gamma glutamyl gamma aminobutyric acid dehydrogenase | Gamma-glutamyl-gamma-butyraldehyde + H2O + NAD+ <-> Gamma-glutamyl-gamma aminobutyric acid + 2 H+ + NADH | cytosol | - | IDEJOOOH_04522 | -
Gamma glutamyl delta amino valeric acid hydrolase | Gamma glutamyl gamma delta Aminovalerate acid + H2O -> 5-Aminopentanoate + L-Glutamate | cytosol | - | IDEJOOOH_01868 | -
Gamma glutamyl cadaverine synthase | 1,5-Diaminopentane + ATP + L-Glutamate -> ADP + Gamma glutamyl cadaverine synthase + H+ + Phosphate | cytosol | - | - | -
Gamma glutamyl cadaverine oxidase | Gamma glutamyl cadaverine synthase + H2O + O2 -> Gamma glutamyl delta Aminopentanal + Hydrogen peroxide + Ammonium | cytosol | - | IDEJOOOH_02318 or IDEJOOOH_04524 | -
Gamma glutamyl delta aminovalerate dehydrogenase | Gamma glutamyl delta Aminopentanal + H2O + NAD+ <-> Gamma glutamyl gamma delta Aminovalerate acid + 2 H+ + NADH | cytosol | - | IDEJOOOH_04522 | -

Genes: IDEJOOOH_00357, IDEJOOOH_00555, IDEJOOOH_01868, IDEJOOOH_04522, IDEJOOOH_02318, IDEJOOOH_04524, IDEJOOOH_04529

Subsystem: Alternate Carbon and Nitrogen source, Amines and Polyamines Metabolism